One subsystem of bin_140 (David-Lee86/min-com-choc), a genome-scale metabolic model of an organism or community that the file does not name: 3 reactions and 5 genes.

reaction | equation | compartment | EC | gene rule | PMID
(S)-2-acetolactate pyruvate-lyase (carboxylating) | H+ + 2 pyruvate => (S)-2-acetolactate + CO2 | cytosol | - | bin_140_contig71_77385_79076_- | -
RXN-6081 | (S)-2-acetolactate + an oxidized electron carrier + H+ => diacetyl + CO2 + a reduced two electron carrier | cytosol | - | - | -
(R)-Acetoin:NAD+ oxidoreductase | diacetyl + NADH + H+ => (R)-acetoin + NAD+ | cytosol | - | (bin_140_contig63_18833_19642_+) or (bin_140_contig68_13578_13715_+) or (bin_140_contig68_12673_13509_+) or (bin_140_contig63_18598_18843_+) | -

Genes: bin_140_contig71_77385_79076_-, bin_140_contig63_18833_19642_+, bin_140_contig68_13578_13715_+, bin_140_contig68_12673_13509_+, bin_140_contig63_18598_18843_+

Subsystem: pyruvate fermentation to (R)-acetoin I